A KEGG organism pathway
Organism: Rhodococcus sp. RDE2 (Prokaryotes > Bacteria > Actinomycetota > Rhodococcus)
Genes are placed on KEGG's reference pathway by orthology. The organism may not use every step.
Only part of this genome's gene assignments is listed here.

Reaction sequence 1 (genes listed for only part of it):
Step 1: GTP => Formamidopyrimidine nucleoside triphosphate. GTP + H2O <=> Formamidopyrimidine nucleoside triphosphate (R00428, EC 3.5.4.16). Catalysed by GTP cyclohydrolase IA: folE (RDE2_04290).
Step 2: Formamidopyrimidine nucleoside triphosphate => 2,5-Diaminopyrimidine nucleoside triphosphate. Formamidopyrimidine nucleoside triphosphate + H2O <=> 2,5-Diaminopyrimidine nucleoside triphosphate + Formate (R05046, EC 3.5.4.16). Catalysed by GTP cyclohydrolase IA: folE.
Step 3: 2,5-Diaminopyrimidine nucleoside triphosphate <=> 2,5-Diamino-6-(5'-triphosphoryl-3',4'-trihydroxy-2'-oxopentyl)-amino-4-oxopyrimidine (R05048, EC 3.5.4.16). Catalysed by GTP cyclohydrolase IA: folE.
Step 4: 2,5-Diamino-6-(5'-triphosphoryl-3',4'-trihydroxy-2'-oxopentyl)-amino-4-oxopyrimidine => 7,8-Dihydroneopterin 3'-triphosphate. 7,8-Dihydroneopterin 3'-triphosphate + H2O <=> 2,5-Diamino-6-(5'-triphosphoryl-3',4'-trihydroxy-2'-oxopentyl)-amino-4-oxopyrimidine (R04639, EC 3.5.4.16). Catalysed by GTP cyclohydrolase IA: folE.
Step 5: 7,8-Dihydroneopterin 3'-triphosphate => Dihydroneopterin phosphate. Reaction R04638.
Step 6: Dihydroneopterin phosphate => 7,8-Dihydroneopterin. Reaction R04621.
Step 7: 7,8-Dihydroneopterin => 6-(Hydroxymethyl)-7,8-dihydropterin. 7,8-Dihydroneopterin <=> Glycolaldehyde + 6-(Hydroxymethyl)-7,8-dihydropterin (R03504, EC 4.1.2.25). Catalysed by 7,8-dihydroneopterin aldolase/epimerase/oxygenase: folB (RDE2_04310).
Step 8: 6-(Hydroxymethyl)-7,8-dihydropterin => 6-Hydroxymethyl-7,8-dihydropterin diphosphate. ATP + 6-(Hydroxymethyl)-7,8-dihydropterin <=> AMP + 6-Hydroxymethyl-7,8-dihydropterin diphosphate (R03503, EC 2.7.6.3). Catalysed by 2-amino-4-hydroxy-6-hydroxymethyldihydropteridine diphosphokinase: RDE2_04320.
Step 9: From the product of step 7: 6-(Hydroxymethyl)-7,8-dihydropterin => Dihydropteroate. 6-(Hydroxymethyl)-7,8-dihydropterin + 4-Aminobenzoate <=> Dihydropteroate + H2O (R03066, EC 2.5.1.15). Catalysed by dihydropteroate synthase: folP (RDE2_04300).
Step 10: From the product of step 8: 6-Hydroxymethyl-7,8-dihydropterin diphosphate => Dihydropteroate. 6-Hydroxymethyl-7,8-dihydropterin diphosphate + 4-Aminobenzoate <=> Diphosphate + Dihydropteroate (R03067, EC 2.5.1.15). Catalysed by dihydropteroate synthase: folP.
Step 11: Dihydropteroate => Dihydrofolate. Reaction R02237.
Step 12: Dihydrofolate <=> Tetrahydrofolate. Tetrahydrofolate + NAD+ <=> Dihydrofolate + NADH + H+ (R00936, EC 1.5.1.3). Catalysed by dihydrofolate reductase: folA (RDE2_10330). Alternatively: Tetrahydrofolate + NADP+ <=> Dihydrofolate + NADPH + H+ (R00939, EC 1.5.1.3). Catalysed by dihydrofolate reductase: folA.

Reaction sequence 2 (genes listed for only part of it):
Step 1: GTP => (8S)-3',8-Cyclo-7,8-dihydroguanosine 5'-triphosphate. GTP + S-Adenosyl-L-methionine + Reduced acceptor <=> (8S)-3',8-Cyclo-7,8-dihydroguanosine 5'-triphosphate + 5'-Deoxyadenosine + L-Methionine + Acceptor (R09394, EC 4.1.99.22). Catalysed by GTP 3',8-cyclase: moaA (RDE2_32420).
Step 2: (8S)-3',8-Cyclo-7,8-dihydroguanosine 5'-triphosphate => Precursor Z. (8S)-3',8-Cyclo-7,8-dihydroguanosine 5'-triphosphate + H2O <=> Precursor Z + Diphosphate (R11372, EC 4.6.1.17). Catalysed by cyclic pyranopterin monophosphate synthase: moaCB (RDE2_32440).
Step 3: Precursor Z => Molybdopterin. Precursor Z + 2 Thiocarboxy-[sulfur-carrier protein] <=> Molybdopterin + 2 Sulfur-carrier protein (R09395, EC 2.8.1.12). Catalysed by molybdopterin synthase catalytic subunit: RDE2_32450.
Step 4: Molybdopterin => Adenylated molybdopterin. Reaction R09726.
Step 5: Adenylated molybdopterin => Molybdoenzyme molybdenum cofactor. Reaction R09735.

Further reactions:
* GTP => 2,5-Diamino-6-(5-phospho-D-ribosylamino)pyrimidin-4(3H)-one. GTP + 4 H2O <=> Formate + 2,5-Diamino-6-(5-phospho-D-ribosylamino)pyrimidin-4(3H)-one + 2 Orthophosphate (R00425, EC 3.5.4.25). Catalysed by 3,4-dihydroxy 2-butanone 4-phosphate synthase / GTP cyclohydrolase II: ribBA (RDE2_22030).
* 7,8-Dihydroneopterin => 7,8-Dihydroxanthopterin. 7,8-Dihydroneopterin + Oxygen <=> 7,8-Dihydroxanthopterin + Formate + Glycolaldehyde (R11037, EC 1.13.11.81). Catalysed by 7,8-dihydroneopterin aldolase/epimerase/oxygenase: folB.
* 7,8-Dihydroneopterin <=> 7,8-Dihydromonapterin (R11073, EC 5.1.99.8). Catalysed by 7,8-dihydroneopterin aldolase/epimerase/oxygenase: folB.
* Dihydrofolate <=> Folate. Dihydrofolate + NAD+ <=> Folate + NADH + H+ (R02235, EC 1.5.1.3). Catalysed by dihydrofolate reductase: folA.
* Folate => Tetrahydrofolate. Tetrahydrofolate + 2 NAD+ <=> Folate + 2 NADH + 2 H+ (R00937, EC 1.5.1.3). Catalysed by dihydrofolate reductase: folA.
* Folate => Tetrahydrofolate. Tetrahydrofolate + 2 NADP+ <=> Folate + 2 NADPH + 2 H+ (R00940, EC 1.5.1.3). Catalysed by dihydrofolate reductase: folA.
* Dihydrofolate <=> Folate. Dihydrofolate + NADP+ <=> Folate + NADPH + H+ (R02236, EC 1.5.1.3). Catalysed by dihydrofolate reductase: folA.
* 4a-Hydroxytetrahydrobiopterin => Dihydrobiopterin. 4a-Hydroxytetrahydrobiopterin <=> Dihydrobiopterin + H2O (R04734, EC 4.2.1.96). Catalysed by 4a-hydroxytetrahydrobiopterin dehydratase: RDE2_13140.
* 7,8-Dihydrobiopterin => Tetrahydrobiopterin. Tetrahydrobiopterin + NADP+ <=> 7,8-Dihydrobiopterin + NADPH + H+ (R11765, EC 1.5.1.3). Catalysed by dihydrofolate reductase: folA.
* Chorismate => 4-Amino-4-deoxychorismate. Chorismate + L-Glutamine <=> 4-Amino-4-deoxychorismate + L-Glutamate (R01716, EC 2.6.1.85). Catalysed by para-aminobenzoate synthetase component II: RDE2_00400; para-aminobenzoate synthetase component I: pabB (RDE2_10970); para-aminobenzoate synthetase: RDE2_26560.
* 4-Amino-4-deoxychorismate => 4-Aminobenzoate. 4-Amino-4-deoxychorismate <=> 4-Aminobenzoate + Pyruvate (R05553, EC 4.1.3.38). Catalysed by 4-amino-4-deoxychorismate lyase: RDE2_07020.

The pathway described above: Folate biosynthesis - Rhodococcus sp. RDE2
KEGG pathway rhrd00790
Class: Metabolism > Metabolism of cofactors and vitamins
